One subsystem of Path2Models BMID000000141579, a genome-scale metabolic model of Pseudomonas entomophila (strain L48): 30 reactions and 41 genes.
The model assigns no subsystems; reactions are grouped by the KEGG pathway of their KEGG reaction, so a group may be only a fragment of its pathway. Arrows are two-way because the pipeline did not curate directions.

reaction | equation | compartment | EC | gene rule | PMID
D-fructose-1,6-bisphosphate D-glyceraldehyde-3-phosphate-lyase (glycerone-phosphate-forming) | D-fructofuranose 1,6-bisphosphate(4-) <-> D-glyceraldehyde 3-phosphate + glycerone phosphate | intracellular | 4.1.2.13 | fba [PSEEN5019] or MetaCyc_GJB8_4761_MONOMER | -
2-dehydro-3-deoxy-D-gluconate-6-phosphate D-glyceraldehyde-3-phosphate-lyase | pyruvate + D-glyceraldehyde 3-phosphate <-> 2-dehydro-3-deoxy-6-phosphonato-D-gluconate(3-) | intracellular | 4.1.2.-, 4.1.2.14 | PSEEN_RS20385 [PSEEN4403] or MetaCyc_GJB8_4182_MONOMER | -
6-Phospho-D-gluconate hydro-lyase(2-dehydro-3-deoxy-6-phospho-D-gluconate-forming) | H2O + 2-dehydro-3-deoxy-6-phosphonato-D-gluconate(3-) <-> 6-phosphonatooxy-D-gluconate | intracellular | 4.2.1.12 | edd [PSEEN4417] or MetaCyc_GJB8_4196_MONOMER | -
6-phospho-D-gluconate:NADP+ 2-oxidoreductase (decarboxylating) | CO(2) + D-ribulose 5-phosphate(2-) + NADPH <-> 6-phosphonatooxy-D-gluconate + NADP(+) | intracellular | 1.1.1.-, 1.1.1.44 | gnd [PSEEN1939] or MetaCyc_GJB8_1836_MONOMER | -
6-Phospho-D-glucono-1,5-lactone lactonohydrolase | H2O + 6-O-phosphono-D-glucono-1,5-lactone <-> H(+) + 6-phosphonatooxy-D-gluconate | intracellular | 3.1.1.31 | pgl [PSEEN4404] or MetaCyc_GJB8_4183_MONOMER | -
ATP:D-Gluconate 6-phosphotransferase | H(+) + 6-phosphonatooxy-D-gluconate + ADP <-> ATP + D-gluconate | intracellular | 2.7.1.12 | PSEEN_RS11255 [PSEEN2421] or MetaCyc_GJB8_2296_MONOMER | -
D-gluconate:NADP+ 2-oxidoreductase | H(+) + 2-dehydro-D-gluconate + NADPH <-> D-gluconate + NADP(+) | intracellular | 1.1.1.215 | PSEEN_RS21155 [PSEEN4562] or MetaCyc_GJB8_4338_MONOMER | -
D-Gluconate:(acceptor) 2-oxidoreductase | H(+) + D-gluconate + FAD <-> H(+) + FADH2 + 2-dehydro-D-gluconate | intracellular | 1.1.99.3 | PSEEN_RS21155 [PSEEN4562] | -
D-Glucono-1,5-lactone lactonohydrolase | H2O + D-glucono-1,5-lactone <-> H(+) + D-gluconate | intracellular | 3.1.1.17 | - | -
D-glucose-6-phosphate:NADP+ 1-oxidoreductase | H(+) + 6-O-phosphono-D-glucono-1,5-lactone + NADPH <-> NADP(+) + beta-D-glucose 6-phosphate(2-) | intracellular | 1.1.1.49 | zwf [PSEEN1940] or zwf [PSEEN4405] or zwf [PSEEN5500] or MetaCyc_GJB8_1837_MONOMER or MetaCyc_GJB8_4184_MONOMER or MetaCyc_GJB8_5221_MONOMER | -
alpha-D-Glucose 6-phosphate ketol-isomerase | alpha-D-glucose 6-phosphate(2-) <-> beta-D-glucose 6-phosphate(2-) | intracellular | 5.1.3.15, 5.3.1.9 | pgi [PSEEN4737] or PSEEN_RS25330 [PSEEN5476] | -
beta-D-Glucose:NADP+ 1-oxoreductase | H(+) + D-glucono-1,5-lactone + NADPH <-> beta-D-glucose + NADP(+) | intracellular | 1.1.1.119, 1.1.1.47 | MetaCyc_GJB8_3327_MONOMER | -
ATP:2-dehydro-3-deoxy-D-gluconate 6-phosphotransferase | H(+) + 2-dehydro-3-deoxy-6-phosphonato-D-gluconate(3-) + ADP <-> ATP + 2-dehydro-3-deoxy-D-gluconate | intracellular | 2.7.1.45 | - | -
Sedoheptulose-7-phosphate:D-glyceraldehyde-3-phosphate glycolaldehyde transferase | sedoheptulose 7-phosphate(2-) + D-glyceraldehyde 3-phosphate <-> D-xylulose 5-phosphate(2-) + D-ribose 5-phosphate | intracellular | 2.2.1.1 | tkt [PSEEN5024] or MetaCyc_GJB8_4766_MONOMER | -
ATP:D-ribose-5-phosphate diphosphotransferase | H(+) + AMP + 5-phosphoribosyl diphosphate <-> ATP + D-ribose 5-phosphate | intracellular | 2.7.6.1 | PSEEN_RS03975 [PSEEN0857] or MetaCyc_GJB8_798_MONOMER | -
ATP:D-ribose 5-phosphotransferase | H(+) + ADP + D-ribose 5-phosphate <-> ATP + beta-D-ribose | intracellular | 2.7.1.15 | rbsK [PSEEN1956] | -
D-ribose-5-phosphate aldose-ketose-isomerase | D-ribulose 5-phosphate(2-) <-> D-ribose 5-phosphate | intracellular | 5.3.1.20, 5.3.1.6 | rpiA [PSEEN5243] or MetaCyc_GJB8_4979_MONOMER | -
D-Ribose 1,5-phosphomutase | alpha-D-ribose 1-phosphate(2-) <-> D-ribose 5-phosphate | intracellular | 5.4.2.2, 5.4.2.7 | pgm [PSEEN2645] or PSEEN_RS25125 [PSEEN5434] | -
D-Ribulose-5-phosphate 3-epimerase | D-xylulose 5-phosphate(2-) <-> D-ribulose 5-phosphate(2-) | intracellular | 5.1.3.1 | rpe [PSEEN0442] or MetaCyc_GJB8_407_MONOMER | -
D-Fructose 6-phosphate:D-glyceraldehyde-3-phosphate glycolaldehyde transferase | D-xylulose 5-phosphate(2-) + D-erythrose 4-phosphate(2-) <-> D-glyceraldehyde 3-phosphate + beta-D-fructofuranose 6-phosphate(2-) | intracellular | 2.2.1.1 | tkt [PSEEN5024] or MetaCyc_GJB8_4766_MONOMER | -
sedoheptulose-7-phosphate:D-glyceraldehyde-3-phosphate glyceronetransferase | D-erythrose 4-phosphate(2-) + beta-D-fructofuranose 6-phosphate(2-) <-> sedoheptulose 7-phosphate(2-) + D-glyceraldehyde 3-phosphate | intracellular | 2.2.1.2 | tal [PSEEN3692] or MetaCyc_GJB8_3496_MONOMER | -
D-Fructose-1,6-bisphosphate 1-phosphohydrolase | H2O + D-fructofuranose 1,6-bisphosphate(4-) <-> beta-D-fructofuranose 6-phosphate(2-) + phosphate | intracellular | 3.1.3.11 | PSEEN_RS23610 [PSEEN5106] or MetaCyc_GJB8_4844_MONOMER | -
alpha-D-Glucose 6-phosphate ketol-isomerase | beta-D-fructofuranose 6-phosphate(2-) <-> alpha-D-glucose 6-phosphate(2-) | intracellular | 5.3.1.9 | pgi [PSEEN4737] or MetaCyc_GJB8_4502_MONOMER | -
ATP:D-fructose-6-phosphate 1-phosphotransferase | H(+) + D-fructofuranose 1,6-bisphosphate(4-) + ADP <-> ATP + beta-D-fructofuranose 6-phosphate(2-) | intracellular | 2.7.1.11 | PSEEN_RS23610 [PSEEN5106] or MetaCyc_GJB8_870_MONOMER | -
ADP:D-fructose-6-phosphate 1-phosphotransferase | H(+) + AMP + D-fructofuranose 1,6-bisphosphate(4-) <-> ADP + beta-D-fructofuranose 6-phosphate(2-) | intracellular | 2.7.1.146 | PSEEN_RS23610 [PSEEN5106] | -
ATP:ribose-1,5-bisphosphate phosphotransferase | 5-phosphoribosyl diphosphate + ADP <-> ATP + alpha-D-ribose 1,5-bisphosphate | intracellular | 2.7.4.23 | phnN [PSEEN3864] | -
R02750 | H(+) + 2-deoxy-D-ribofuranose 5-phosphate(2-) + ADP <-> ATP + Deoxyribose | intracellular | 2.7.1.15 | rbsK [PSEEN1956] | -
D-glucose:ubiquinone oxidoreductase | D-glucono-1,5-lactone + Ubiquinol <-> D-glucopyranose + Ubiquinone | intracellular | 1.1.5.2 | PSEEN_RS05435 [PSEEN1170] | -
D-glucose:acceptor 1-oxidoreductase | AH2 + D-glucono-1,5-lactone <-> D-glucopyranose + an oxidized electron acceptor | intracellular | 1.1.99.10, 1.1.99.35 | PSEEN_RS05435 [PSEEN1170] or MetaCyc_GJB8_3327_MONOMER | -
ATP:(R)-glycerate 2-phosphotransferase | H(+) + 2-phospho-D-glycerate + ADP <-> D-glycerate + ATP | intracellular | 2.7.1.165, 2.7.1.31 | MetaCyc_GJB8_1573_MONOMER | -

Genes: fba, MetaCyc_GJB8_4761_MONOMER, PSEEN_RS23610, MetaCyc_GJB8_4844_MONOMER, pgi, MetaCyc_GJB8_4502_MONOMER, PSEEN_RS25330, phnN, PSEEN_RS20385, MetaCyc_GJB8_4182_MONOMER, rbsK, PSEEN_RS03975, MetaCyc_GJB8_798_MONOMER, tkt, MetaCyc_GJB8_4766_MONOMER, rpiA, MetaCyc_GJB8_4979_MONOMER, rpe, MetaCyc_GJB8_407_MONOMER, gnd, MetaCyc_GJB8_1836_MONOMER, pgl, MetaCyc_GJB8_4183_MONOMER, zwf, MetaCyc_GJB8_1837_MONOMER, MetaCyc_GJB8_4184_MONOMER, MetaCyc_GJB8_5221_MONOMER, edd, MetaCyc_GJB8_4196_MONOMER, PSEEN_RS11255, MetaCyc_GJB8_2296_MONOMER, PSEEN_RS05435, tal, MetaCyc_GJB8_3496_MONOMER, pgm, PSEEN_RS25125, PSEEN_RS21155, MetaCyc_GJB8_4338_MONOMER, MetaCyc_GJB8_3327_MONOMER, MetaCyc_GJB8_870_MONOMER, MetaCyc_GJB8_1573_MONOMER

Subsystem: Pentose phosphate pathway